One subsystem of AGORA2 Staphylococcus aureus subsp aureus 132, a genome-scale metabolic model of Staphylococcus aureus subsp aureus 132, version 2.01: 10 reactions and 9 genes.

- 5-amino-1-(5-phospho-D-ribosyl)imidazole-4-carboxylate + H+ => 5-amino-1-(5-phospho-D-ribosyl)imidazole + CO2 in the cytosol. 5aizc decarboxylase (EC 4.1.1.21), encoded by (SA132E_RS0105740 and SA132E_RS0105745) or SA132E_RS0105745 or SA132E_RS0105740. MetaNetX MNXR81638.
- Adenosine + H2O => Adenine + D-ribose in the cytosol. adenosine hydrolase (EC 3.2.2.8), encoded by SA132E_RS0101580. MetaNetX MNXR68287.
- 2-deoxyadenosine + phosphate <=> 2-Deoxy-D-ribose 1-phosphate + Adenine in the cytosol. Purine-Nucleoside Phosphorylase (Deoxyadenosine) (EC 2.4.2.1), encoded by SA132E_RS0112185 or SA132E_RS0101035. Rhea 27745; KEGG R02557; MetaNetX MNXR103344.
- Deoxyguanosine + phosphate <=> 2-Deoxy-D-ribose 1-phosphate + Guanine in the cytosol. Purine-Nucleoside Phosphorylase (Deoxyguanosine) (EC 2.4.2.1, 2.4.2.4), encoded by SA132E_RS0112185 or SA132E_RS0101035. Rhea 27741; KEGG R01969; MetaNetX MNXR103346.
- Deoxyinosine + phosphate <=> 2-Deoxy-D-ribose 1-phosphate + Hypoxanthine in the cytosol. Purine-Nucleoside Phosphorylase (Deoxyinosine) (EC 2.4.2.1, 2.4.2.4), encoded by SA132E_RS0112185 or SA132E_RS0101035. Rhea 27753; KEGG R02748; MetaNetX MNXR103348.
- Inosine + phosphate <=> Hypoxanthine + alpha-D-Ribose 1-phosphate in the cytosol. Purine-Nucleoside Phosphorylase (Inosine) (EC 2.4.2.1, 2.4.2.15), encoded by SA132E_RS0101035 or SA132E_RS0112185. Rhea 27649; KEGG R01863; MetaNetX MNXR103347.
- Guanosine + phosphate <=> Guanine + alpha-D-Ribose 1-phosphate in the cytosol. Purine-Nucleoside Phosphorylase (Guanosine) (EC 2.4.2.1, 2.4.2.15), encoded by SA132E_RS0101035 or SA132E_RS0112185. Rhea 13236; KEGG R02147; MetaNetX MNXR103345.
- H2O + IMP => Inosine + phosphate in the cytosol. 5-Nucleotidase (IMP) (EC 3.1.3.5, 3.1.3.99), encoded by SA132E_RS0100560. Rhea 27721; KEGG R01126; MetaNetX MNXR102030.
- 5-Phospho-alpha-D-ribose 1-diphosphate + Xanthine => Diphosphate + Xanthosine 5-phosphate in the cytosol. xanthine phosphoribosyltransferase (EC 2.4.2.22, 2.4.2.8), encoded by 644279.4.481.peg. KEGG R02142; MetaNetX MNXR105243.
- Diphosphate + Xanthosine 5-phosphate <=> 5-Phospho-alpha-D-ribose 1-diphosphate + Xanthine in the cytosol. Xanthine phosphoribosyltransferase, reversible (EC 2.4.2.22, 2.4.2.8), encoded by SA132E_RS0103175 or SA132E_RS0102490. MetaNetX MNXR70076.

Subsystem: Purine catabolism